D-Glutamine and D-glutamate metabolism in Schleiferilactobacillus perolens DSM 12744
Subsystem of Lactobacillus perolens DSM 12744 (Tjmoutinho/Lactobacillus), a genome-scale metabolic model of Schleiferilactobacillus perolens DSM 12744. It holds 3 reactions and 2 genes.
The model file names no subsystems; reactions are grouped by the subsystem or pathway that their identifiers have in BiGG, VMH, KEGG or MetaCyc, so a group may be only a fragment of its pathway.

1. glutamate racemase (rxn00193_c), EC 5.1.1.3
   L-Glutamate <-> D-Glutamate  (cytosol)
   Genes: 1423792_._3_._peg_._2423

2. UDP-N-acetylmuramoyl-L-alanine:D-glutamate ligase(ADP-forming) (rxn02008_c), EC 6.3.2.9
   ATP + D-Glutamate + UDP-N-acetylmuramoyl-L-alanine -> ADP + Phosphate + H+ + UDP-N-acetylmuramoyl-L-alanyl-D-glutamate  (cytosol)
   Genes: 1423792_._3_._peg_._1398

3. UDP-N-acetylmuramate:L-alanine ligase (ADP-forming) (rxn02286_c), EC 6.3.2.8
   ATP + L-Alanine + UDP-MurNAc -> ADP + Phosphate + H+ + UDP-N-acetylmuramoyl-L-alanine  (cytosol)